Citric acid cycle in Bacteroides vulgatus ERR2221254
Subsystem of AGORA2 Bacteroides vulgatus ERR2221254, a genome-scale metabolic model of Bacteroides vulgatus ERR2221254, version 2.01. It holds 16 reactions and 14 genes.

- Citrate <=> cis-Aconitate + Water in the cytosol. aconitase (half-reaction A, Citrate hydro-lyase) (EC 4.2.1.3), encoded by unknown gene and ERR2221254.contigs.RAST.CDS.719.
- cis-Aconitate + Water <=> Isocitrate in the cytosol. aconitase (half-reaction B, Isocitrate hydro-lyase) (EC 4.2.1.3), encoded by unknown gene and ERR2221254.contigs.RAST.CDS.719.
- Isocitrate + Nicotinamide adenine dinucleotide <=> 2-Oxoglutarate + Carbon dioxide + Nicotinamide adenine dinucleotide - reduced in the cytosol. isocitrate dehydrogenase NAD (EC 1.1.1.41), no gene assigned.
- Isocitrate + Nicotinamide adenine dinucleotide phosphate <=> 2-Oxoglutarate + Carbon dioxide + Nicotinamide adenine dinucleotide phosphate - reduced in the cytosol. isocitrate dehydrogenase (NADP) (EC 1.1.1.42), no gene assigned.
- Carbon dioxide + Reduced ferredoxin + Succinyl-CoA <=> 2-Oxoglutarate + Coenzyme A + Oxidized ferredoxin + proton in the cytosol. 2-oxoglutarate synthase (rev) (EC 1.2.7.3), encoded by (ERR2221254.contigs.RAST.CDS.2857 or ERR2221254.contigs.RAST.CDS.2494) or ERR2221254.contigs.RAST.CDS.2491 or (ERR2221254.contigs.RAST.CDS.2492 or ERR2221254.contigs.RAST.CDS.2858) or ERR2221254.contigs.RAST.CDS.2495.
- Citrate + Coenzyme A + proton <=> Acetyl-CoA + Water + Oxaloacetate in the cytosol. Oxaloacetate synthase, reversible (EC 2.3.3.1, 2.3.3.3, 4.1.3.7), encoded by ERR2221254.contigs.RAST.CDS.717.
- L-malate + Nicotinamide adenine dinucleotide <=> proton + Nicotinamide adenine dinucleotide - reduced + Oxaloacetate in the cytosol. Malate Dehydrogenase (EC 1.1.1.299, 1.1.1.37), encoded by ERR2221254.contigs.RAST.CDS.1090 or ERR2221254.contigs.RAST.CDS.3562.
- ATP + Oxaloacetate <=> ADP + Carbon dioxide + Phosphoenolpyruvate in the cytosol. phosphoenolpyruvate carboxykinase (EC 4.1.1.49), encoded by ERR2221254.contigs.RAST.CDS.2860.
- Flavin adenine dinucleotide reduced + Ubiquinone-8 <=> Flavin adenine dinucleotide oxidized + Ubiquinol-8 in the cytosol. succinate dehyrdogenase (EC 1.3.99.1), encoded by ERR2221254.contigs.RAST.CDS.628 and ERR2221254.contigs.RAST.CDS.629.
- Fumarate + Menaquinol 8 => Menaquinone 8 + Succinate in the cytosol. fumarate reductase (EC 1.3.99.1), encoded by ERR2221254.contigs.RAST.CDS.628 or (ERR2221254.contigs.RAST.CDS.629 and ERR2221254.contigs.RAST.CDS.628).
- Flavin adenine dinucleotide oxidized + Succinate <=> Flavin adenine dinucleotide reduced + Fumarate in the cytosol. succinate dehydrogenase (EC 1.3.5.2), encoded by unknown gene and ERR2221254.contigs.RAST.CDS.628 and ERR2221254.contigs.RAST.CDS.629.
- 2-Demethylmenaquinol 8 + Fumarate => 2-Demethylmenaquinone 8 + Succinate in the cytosol. fumarate reductase (EC 1.3.99.1), encoded by ERR2221254.contigs.RAST.CDS.628 or (ERR2221254.contigs.RAST.CDS.628 and ERR2221254.contigs.RAST.CDS.629).
- Ubiquinone-8 + Succinate => Fumarate + Ubiquinol-8 in the cytosol. succinate dehydrogenase (irreversible) (EC 1.3.5.2), encoded by ERR2221254.contigs.RAST.CDS.628 or (ERR2221254.contigs.RAST.CDS.628 and ERR2221254.contigs.RAST.CDS.629).
- Fumarate + Ubiquinol-8 => Ubiquinone-8 + Succinate in the cytosol. fumarate reductase (EC 1.3.99.1), no gene assigned.
- ATP + Coenzyme A + Succinate <=> ADP + hydrogenphosphate + Succinyl-CoA in the cytosol. succinyl-CoA synthetase (ADP-forming) (EC 6.2.1.5), no gene assigned.
- Fumarate + Water <=> L-malate in the cytosol. Fumarase (EC 4.2.1.2), encoded by ERR2221254.contigs.RAST.CDS.405.

Genes: ERR2221254.contigs.RAST.CDS.719, ERR2221254.contigs.RAST.CDS.628, ERR2221254.contigs.RAST.CDS.629, ERR2221254.contigs.RAST.CDS.405, ERR2221254.contigs.RAST.CDS.1090, ERR2221254.contigs.RAST.CDS.3562, ERR2221254.contigs.RAST.CDS.717, ERR2221254.contigs.RAST.CDS.2857, ERR2221254.contigs.RAST.CDS.2494, ERR2221254.contigs.RAST.CDS.2491, ERR2221254.contigs.RAST.CDS.2492, ERR2221254.contigs.RAST.CDS.2858, ERR2221254.contigs.RAST.CDS.2495, ERR2221254.contigs.RAST.CDS.2860